Galactose metabolism in Saccharomyces cerevisiae S288C
Subsystem of Model Exported from COBRA Toolbox (hongzhonglu/yeast_GEM_multi_omics_analysis), a genome-scale metabolic model of Saccharomyces cerevisiae S288C. It holds 7 reactions and 4 genes.

1. UTP-glucose-1-phosphate uridylyltransferase (r_1084)
   D-glucose 1-phosphate + H+ + UTP <-> diphosphate + UDP-D-glucose  (cytoplasm)
   Genes: YHL012W or UGP1
   Note: MetaNetX ID curated (PR #220)

2. UDPglucose 4-epimerase (r_1070)
   UDP-D-glucose <-> UDP-D-galactose  (cytoplasm)
   Genes: GAL10
   Note: MetaNetX ID curated (PR #220) | KEGG ID curated (PR #220)

3. ATP:D-tagatose 6-phosphotransferase (r_4393)
   ATP + D-tagatose -> ADP + H+ + D-tagatofuranose 6-phosphate  (cytoplasm)

4. D-tagatose 6-phosphate 4-epimerase (r_4394)
   D-tagatofuranose 6-phosphate <-> D-fructose 6-phosphate  (cytoplasm)
   Note: added after the Biolog update (PR #149); D-tagatose_C Source

5. a-galactosidase (stachyose) (r_4585)
   H2O + stachyose -> D-galactose + raffinose  (cytoplasm)
   Note: metabolites observed in metabolomics data (PR #156)

6. galactokinase (r_0458)
   ATP + D-galactose -> ADP + alpha-D-galactose 1-phosphate + H+  (cytoplasm)
   Genes: GAL1

7. stachyose synthase (r_4586)
   sucrose + stachyose -> 2 raffinose  (cytoplasm)
   Note: metabolites observed in metabolomics data (PR #156)

Genes: GAL1, GAL10, YHL012W, UGP1